Homologous recombination - Acinetobacter sp. NCu2D-2
KEGG pathway aciu03440
Organism: Acinetobacter sp. NCu2D-2 (Prokaryotes > Bacteria > other Gammaproteobacteria > Acinetobacter)
The steps and any description are KEGG's general ones. This genome's genes are matched to them by orthology.
Class: Genetic Information Processing > Replication and repair

## Genes
  A3K93_00220: single-stranded-DNA-specific exonuclease RecJ [K07462; EC 3.1.-.-]
  A3K93_00370: recombinase RecB [K03111]
  A3K93_12665: DNA recombination protein RecF [K03629]
  A3K93_07895: DNA repair protein RecO [K03584]
  A3K93_06400: recombination protein RecR [K06187]
  A3K93_05315: recombinase RecA [K03553]
  A3K93_09790: DNA polymerase I [K02335; EC 2.7.7.7]
  A3K93_08115: Holliday junction DNA helicase RuvA [K03550]
  A3K93_08120: Holliday junction DNA helicase RuvB [K03551; EC 5.6.2.4]
  A3K93_07285: crossover junction endodeoxyribonuclease RuvC [K01159; EC 3.1.21.10]
  A3K93_10610: ATP-dependent DNA helicase RecG [K03655; EC 5.6.2.4]
  A3K93_01010: exodeoxyribonuclease V subunit beta [K03582; EC 3.1.11.5]
  A3K93_01005: exonuclease V subunit gamma [K03583; EC 3.1.11.5]
  A3K93_01015: exodeoxyribonuclease V subunit alpha [K03581; EC 3.1.11.5]
  A3K93_05105: DNA polymerase III subunit alpha [K02337; EC 2.7.7.7]
  A3K93_12670: DNA polymerase III subunit beta [K02338; EC 2.7.7.7]
  A3K93_06875: DNA polymerase III, subunit gamma and tau [K02343; EC 2.7.7.7]
  A3K93_01775: DNA polymerase III subunit delta [K02340; EC 2.7.7.7]
  A3K93_07095: DNA polymerase III subunit delta' [K02341; EC 2.7.7.7]
  A3K93_03925: DNA polymerase III subunit epsilon [K14159; EC 3.1.26.4, 2.7.7.7]
  A3K93_11645: DNA polymerase III subunit chi [K02339; EC 2.7.7.7]
  A3K93_01055: primosomal protein N' [K04066; EC 5.6.2.4]
